One subsystem of Generic genome-scale metabolic model of Homo sapiens (QuantitativeBiology/ai-hackathon-humangem), a genome-scale metabolic model of Homo sapiens: 21 reactions and 12 genes.

1. medium-chain acyl-CoA dehydrogenase ((13Z)-docosenoyl-CoA), EC 1.3.8.7, 1.3.8.8, 1.3.8.9, 1.3.99.-
   (13Z)-docosenoyl-CoA + FAD => FADH2 + trans,cis-2,13-docosadienoyl-CoA  (mitochondria)
   Genes: ACADVL or ACADL or ACADM or ACAD9

2. hydroxyacyl-CoA dehydrogenase trifunctional multienzyme complex, EC 4.2.1.17
   H2O + trans,cis-2,13-docosadienoyl-CoA => 3(S)-hydroxy-13-cis-docosenoyl-CoA  (mitochondria)
   Genes: HADHA

3. 3-hydroxyacyl-CoA dehydrogenase (3(S)-hydroxy-13-cis-docosenoyl-CoA), EC 1.1.1.35, 1.1.1.211
   3(S)-hydroxy-13-cis-docosenoyl-CoA + NAD+ => 3-oxo-13cis-docosenoyl-CoA + H+ + NADH  (mitochondria)
   Genes: HSD17B10 and HADHA and HADH

4. acetyl-CoA C-acyltransferase (3-oxo-13cis-docosenoyl-CoA), EC 2.3.1.16, 1.1.1.211
   3-oxo-13cis-docosenoyl-CoA + CoA => (11Z)-eicosenoyl-CoA + acetyl-CoA  (mitochondria)
   Genes: HADHA and HADHB and ACAA2

5. medium-chain acyl-CoA dehydrogenase ((11Z)-eicosenoyl-CoA), EC 1.3.8.7, 1.3.8.8, 1.3.8.9, 1.3.99.-
   (11Z)-eicosenoyl-CoA + FAD => FADH2 + trans,cis-2,11-eicosadienoyl-CoA  (mitochondria)
   Genes: ACADVL or ACADL or ACADM or ACAD9

6. hydroxyacyl-CoA dehydrogenase trifunctional multienzyme complex, EC 4.2.1.17
   H2O + trans,cis-2,11-eicosadienoyl-CoA => 3(S)-hydroxy-11-cis-eicosenoyl-CoA  (mitochondria)
   Genes: HADHA

7. 3-hydroxyacyl-CoA dehydrogenase (3(S)-hydroxy-11-cis-eicosenoyl-CoA), EC 1.1.1.35, 1.1.1.211
   3(S)-hydroxy-11-cis-eicosenoyl-CoA + NAD+ => 3-oxo-11-cis-eicosenoyl-CoA + H+ + NADH  (mitochondria)
   Genes: HSD17B10 and HADHA and HADH
   MetaNetX MNXR158656

8. acetyl-CoA C-acyltransferase (3-oxo-11-cis-eicosenoyl-CoA), EC 2.3.1.16, 1.1.1.211
   3-oxo-11-cis-eicosenoyl-CoA + CoA => acetyl-CoA + oleoyl-CoA  (mitochondria)
   Genes: HADHA and HADHB and ACAA2
   MetaNetX MNXR158657

9. medium-chain acyl-CoA dehydrogenase (oleoyl-CoA), EC 1.3.8.7, 1.3.8.8, 1.3.8.9, 1.3.99.-
   FAD + oleoyl-CoA => FADH2 + trans,cis-octadeca-2,9-dienoyl-CoA  (mitochondria)
   Genes: ACADVL or ACADL or ACADM or ACAD9
   Rhea 40871; MetaNetX MNXR130551

10. hydroxyacyl-CoA dehydrogenase trifunctional multienzyme complex, EC 4.2.1.17
   H2O + trans,cis-octadeca-2,9-dienoyl-CoA => (S)-3-hydroxyoleyleoyl-CoA  (mitochondria)
   Genes: HADHA
   Rhea 47424; MetaNetX MNXR189548

11. 3-hydroxyacyl-CoA dehydrogenase ((S)-3-hydroxyoleyleoyl-CoA), EC 1.1.1.35, 1.1.1.211
   (S)-3-hydroxyoleyleoyl-CoA + NAD+ => 3-oxooleoyl-CoA + H+ + NADH  (mitochondria)
   Genes: HSD17B10 and HADHA and HADH
   Rhea 47428; MetaNetX MNXR189309

12. acetyl-CoA C-acyltransferase (3-oxooleoyl-CoA), EC 2.3.1.16, 1.1.1.211
   3-oxooleoyl-CoA + CoA => 7-hexadecenoyl-CoA + acetyl-CoA  (mitochondria)
   Genes: HADHA and HADHB and ACAA2
   Rhea 47400; MetaNetX MNXR189311

13. medium-chain acyl-CoA dehydrogenase (7-hexadecenoyl-CoA), EC 1.3.8.7, 1.3.8.8, 1.3.8.9, 1.3.99.-
   7-hexadecenoyl-CoA + FAD => FADH2 + trans,cis-hexadeca-2,7-dienoyl-CoA  (mitochondria)
   Genes: ACADVL or ACADL or ACADM or ACAD9
   Evidence: PMID 1047780, 8973539, 11135616
   MetaNetX MNXR158658

14. hydroxyacyl-CoA dehydrogenase trifunctional multienzyme complex, EC 4.2.1.17
   H2O + trans,cis-hexadeca-2,7-dienoyl-CoA => (S)-3-hydroxy-7-hexadecenoyl-CoA  (mitochondria)
   Genes: HADHA
   Evidence: PMID 9920399, 10407780, 9568246, 7923814
   MetaNetX MNXR158659

15. 3-hydroxyacyl-CoA dehydrogenase ((S)-3-hydroxy-7-hexadecenoyl-CoA), EC 1.1.1.35, 1.1.1.211
   (S)-3-hydroxy-7-hexadecenoyl-CoA + NAD+ => 3-oxo-7-hexadecenoyl-CoA + H+ + NADH  (mitochondria)
   Genes: HSD17B10 and HADHA and HADH
   Evidence: PMID 7923814, 8319713, 11427448, 9920399
   MetaNetX MNXR158660

16. acetyl-CoA C-acyltransferase (3-oxo-7-hexadecenoyl-CoA), EC 2.3.1.16, 1.1.1.211
   3-oxo-7-hexadecenoyl-CoA + CoA => 5-tetradecenoyl-CoA + acetyl-CoA  (mitochondria)
   Genes: HADHA and HADHB and ACAA2
   Evidence: PMID 7923814, 9920399, 9568246
   Rhea 47444; MetaNetX MNXR189313

17. medium-chain acyl-CoA dehydrogenase (5-tetradecenoyl-CoA), EC 1.3.8.7, 1.3.8.8, 1.3.8.9, 1.3.99.-
   5-tetradecenoyl-CoA + FAD => FADH2 + trans,cis-myristo-2,5-dienoyl-CoA  (mitochondria)
   Genes: ACADVL or ACADL or ACADM or ACAD9
   Evidence: PMID 1047780, 8973539, 11135616
   MetaNetX MNXR158661

18. hydroxyacyl-CoA dehydrogenase trifunctional multienzyme complex, EC 4.2.1.17
   H2O + trans,cis-myristo-2,5-dienoyl-CoA => cis-(3S)-hydroxytetradec-5-enoyl-CoA  (mitochondria)
   Genes: HADHA
   Evidence: PMID 9568246, 7923814, 9920399, 10407780
   Rhea 47452; MetaNetX MNXR123259

19. 3-hydroxyacyl-CoA dehydrogenase (cis-(3S)-hydroxytetradec-5-enoyl-CoA), EC 1.1.1.35, 1.1.1.211
   cis-(3S)-hydroxytetradec-5-enoyl-CoA + NAD+ => 3-oxomyrist-5-enoyl-CoA + H+ + NADH  (mitochondria)
   Genes: HSD17B10 and HADHA and HADH
   Evidence: PMID 8319713, 11427448, 9920399, 7923814
   MetaNetX MNXR158663

20. acetyl-CoA C-acyltransferase (3-oxomyrist-5-enoyl-CoA), EC 2.3.1.16, 1.1.1.211
   3-oxomyrist-5-enoyl-CoA + CoA => (3Z)-dodecenoyl-CoA + acetyl-CoA  (mitochondria)
   Genes: HADHA and HADHB and ACAA2
   Evidence: PMID 9920399, 9568246, 7923814
   MetaNetX MNXR158664

21. 3-cis-Dodecenoyl-CoA delta3-cis-delta2-trans-isomerase, EC 5.3.3.8, 5.3.3.-
   (2E)-dodecenoyl-CoA <=> (3Z)-dodecenoyl-CoA  (mitochondria)
   Genes: ECH1 or ECI1 or ECI2
   Evidence: PMID 8486162
   Rhea 23719, 23716; KEGG R04100; MetaNetX MNXR190888

Subsystem: Beta oxidation of unsaturated fatty acids (n-9) (mitochondrial)